NAD phosphorylation and transhydrogenation in an organism or community that the file does not name
Subsystem of agita_genomic (mishakula-group/Dechloromonas_agitata_GSM), a genome-scale metabolic model of an organism or community that the file does not name. It holds 8 reactions and 4 genes.

- ATP-c0 + NAD-c0 → H+-c0 + ADP-c0 + NADP-c0 in the cytosol. ATP:NAD+ 2'-phosphotransferase (EC 2.7.1.23), encoded by NZ_KI912532_1_42194_41334.
- NADH-c0 [cytosol] + NADP-c0 [cytosol] + 2 H+-e0 [extracellular] → 2 H+-c0 [cytosol] + NAD-c0 [cytosol] + NADPH-c0 [cytosol]. NAD(P) transhydrogenase (periplasm) (EC 7.1.1.1, 1.6.1.5), encoded by (NZ_KI912532_1_3496140_3497243 and NZ_KI912532_1_3497563_3498909) or NZ_KI912532_1_2245045_2246496.
- NAD-c0 + GTP-c0 → H+-c0 + NADP-c0 + GDP-c0 in the cytosol. NAD kinase (GTP) (EC 2.7.1.23), encoded by NZ_KI912532_1_42194_41334.
- NADH-c0 [cytosol] + NADP-c0 [cytosol] + H+-e0 [extracellular] → H+-c0 [cytosol] + NAD-c0 [cytosol] + NADPH-c0 [cytosol]. TRANS-RXN0-277.cp (EC 7.1.1.1, 1.6.1.5), encoded by NZ_KI912532_1_3496140_3497243 and NZ_KI912532_1_3497563_3498909.
- NAD-c0 + dATP-c0 → H+-c0 + NADP-c0 + dADP-c0 in the cytosol. NAD kinase (dATP) (EC 2.7.1.23), encoded by NZ_KI912532_1_42194_41334.
- NAD-c0 + dGTP-c0 → H+-c0 + NADP-c0 + dGDP-c0 in the cytosol. NAD kinase (dGTP) (EC 2.7.1.23), encoded by NZ_KI912532_1_42194_41334.
- NAD-c0 + dCTP-c0 → H+-c0 + NADP-c0 + dCDP-c0 in the cytosol. NAD kinase (dCTP) (EC 2.7.1.23), encoded by NZ_KI912532_1_42194_41334.
- NAD-c0 + TTP-c0 → H+-c0 + NADP-c0 + dTDP-c0 in the cytosol. NAD kinase (dTTP) (EC 2.7.1.23), encoded by NZ_KI912532_1_42194_41334.